One subsystem of Path2Models BMID000000140355, a genome-scale metabolic model of Escherichia coli (strain SMS-3-5 / SECEC): 7 reactions and 10 genes.
The model assigns no subsystems; reactions are grouped by the KEGG pathway of their KEGG reaction, so a group may be only a fragment of its pathway. Arrows are two-way because the pipeline did not curate directions.

1. (S)-3-Hydroxybutanoyl-CoA hydro-lyase, EC 4.2.1.-, 4.2.1.116, 4.2.1.17, 4.2.1.55
   H2O + crotonoyl-CoA(4-) ⇌ (S)-3-hydroxybutanoyl-CoA(4-)  (intracellular)
   Genes: EcSMS35_2500 or EcSMS35_4227 or MetaCyc_GHHB_4670_MONOMER
   KEGG R03026

2. (S)-3-Hydroxybutanoyl-CoA:NAD+ oxidoreductase, EC 1.1.1.157, 1.1.1.211, 1.1.1.35
   H(+) + NADH(2-) + acetoacetyl-CoA(4-) ⇌ (S)-3-hydroxybutanoyl-CoA(4-) + NAD(+)  (intracellular)
   Genes: EcSMS35_2500 or EcSMS35_4227
   KEGG R01975

3. 2-oxoadipate dehydrogenase complex, EC 1.2.1.52, 1.2.4.2, 1.8.1.4, 2.3.1.61
   CoA + 2-oxoadipate(2-) + NAD(+) ⇌ NADH(2-) + CO(2) + glutaryl-CoA(5-)  (intracellular)
   Genes: EcSMS35_0738
   KEGG R01933

4. Acetyl-CoA:acetyl-CoA C-acetyltransferase, EC 2.3.1.16, 2.3.1.9
   CoA + acetoacetyl-CoA(4-) ⇌ 2 acetyl-CoA(4-)  (intracellular)
   Genes: EcSMS35_2373 or EcSMS35_2992
   KEGG R00238

5. R02670, EC 1.11.1.21, 1.11.1.6
   2 H(+) + 2 hydrogen peroxide + 2 superoxide + Cinnavalininate ⇌ 2 3-hydroxyanthranilate + 4 dioxygen  (intracellular)
   Genes: EcSMS35_1459 or EcSMS35_4390
   KEGG R02670

6. L-tryptophan indole-lyase (deaminating; pyruvate-forming), EC 4.1.99.1
   H2O + L-tryptophan zwitterion ⇌ NH4(+) + pyruvate + indole  (intracellular)
   Genes: EcSMS35_4075 or MetaCyc_GHHB_4071_MONOMER
   KEGG R00673

7. R04293
   H2O + quinolinate(2-) ⇌ cis,cis-2-amino-3-(3-oxoprop-1-enyl)but-2-enedioate  (intracellular)
   KEGG R04293

Subsystem: Tryptophan metabolism